alpha-Linolenic acid metabolism in Ligilactobacillus salivarius
Subsystem of Lactobacillus salivarius strain CCuG47826 (Tjmoutinho/Lactobacillus), a genome-scale metabolic model of Ligilactobacillus salivarius. It holds 3 reactions and 1 gene.
The model file names no subsystems; reactions are grouped by the subsystem or pathway that their identifiers have in BiGG, VMH, KEGG or MetaCyc, so a group may be only a fragment of its pathway.

1. rxn07680 (rxn07680_c), EC 1.1.1.211, 1.1.1.35
   NAD + 3-Hydroxy-OPC8-CoA <=> NADH + H+ + 3-Oxo-OPC8-CoA  (cytosol)
   Genes: 1624__SBML_DOT<SBML_DOT__peg_._1396

2. rxn07688 (rxn07688_c), EC 1.1.1.211, 1.1.1.35
   NAD + 3-Hydroxy-OPC4-CoA <=> NADH + H+ + 3-Oxo-OPC4-CoA  (cytosol)
   Genes: 1624__SBML_DOT<SBML_DOT__peg_._1396

3. rxn07684 (rxn07684_c), EC 1.1.1.211, 1.1.1.35
   NAD + 3-Hydroxy-OPC6-CoA <=> NADH + H+ + 3-Oxo-OPC6-CoA  (cytosol)
   Genes: 1624__SBML_DOT<SBML_DOT__peg_._1396